One subsystem of Serinicoccus-marinus (paromita98/RECONSTRUCTION-OF-GENOME-SCALE-METABOLIC-MODEL), a genome-scale metabolic model of Serinicoccus marinus: 6 reactions and 1 gene.

reaction | equation | compartment | EC | gene rule | PMID
N-acetyl-D-glucosamine 2-epimerase | N-Acetyl-D-glucosamine <=> N-Acetyl-D-mannosamine | cytosol | 5.1.3.8 | NZ_CP043808_1_1224473_1225603 | -
N-Acetylneuraminate pyruvate-lyase (N-acetyl-D-mannosamine-forming) | Neu5Ac <=> Pyruvate + N-Acetyl-D-mannosamine | cytosol | 4.1.3.3 | - | -
N-Acetylneuraminate pyruvate-lyase (N-acetyl-D-mannosamine-forming) | 5-acetamido-3,5-dideoxy-D-glycero-alpha-D-galacto-non-2-ulopyranosonate <=> Pyruvate + N-Acetyl-D-mannosamine | cytosol | 4.1.3.3 | - | -
N-Acetylneuraminate pyruvate-lyase (N-acetyl-D-mannosamine-forming) | 5-acetamido-3,5-dideoxy-D-glycero-beta-D-galacto-non-2-ulopyranosonate <=> Pyruvate + N-Acetyl-D-mannosamine | cytosol | 4.1.3.3 | - | -
N-acetyl-D-glucosamine 2-epimerase | N-Acetyl-beta-D-glucosamine <=> N-Acetyl-D-mannosamine | cytosol | 5.1.3.8 | NZ_CP043808_1_1224473_1225603 | -
N-Acyl-D-glucosamine 2-epimerase | N-Acyl-D-glucosamine <=> N-Acyl-D-mannosamine | cytosol | 5.1.3.8 | NZ_CP043808_1_1224473_1225603 | -

Subsystem: N-acetylneuraminate and N-acetylmannosamine degradation II